modelGb1_bin43 (Angione-Lab/XTREAM-WP2-metabolic-modelling): Histidine metabolism
Organism: an organism or community that the file does not name
7 reactions and 2 genes.
The model file names no subsystems; reactions are grouped by the subsystem or pathway that their identifiers have in BiGG, VMH, KEGG or MetaCyc, so a group may be only a fragment of its pathway.

- L-Aspartate + CO2 + Ammonium <-> N-Carbamoyl-L-aspartate + H2O + 2 H+ in the cytosol. ASLP, no gene assigned.
- ATP + 5-Phospho-alpha-D-ribose 1-diphosphate -> Diphosphate + 1-(5-Phosphoribosyl)-ATP in the cytosol. ATP phosphoribosyltransferase (EC 2.4.2.17), encoded by NODE_28873_length_3398_cov_21_022435.
- H2O + 1-(5-Phosphoribosyl)-ATP -> H+ + Diphosphate + 1-(5-Phosphoribosyl)-AMP in the cytosol. Phosphoribosyl-ATP pyrophosphatase (EC 3.6.1.31), no gene assigned.
- H2O + L-Histidinol + 2 NAD+ -> 3 H+ + L-Histidine + 2 NADH in the cytosol. Histidinol dehydrogenase, cytosol (EC 1.1.1.23), no gene assigned.
- 1-(5-Phosphoribosyl)-5-[(5-phosphoribosylamino)methylideneamino]imidazole-4-carboxamide <-> 5-[(5-phospho-1-deoxyribulos-1-ylamino)methylideneamino]-1-(5-phosphoribosyl)imidazole-4-carboxamide in the cytosol. 1-(5-phosphoribosyl)-5-[(5-phosphoribosylamino)methylideneamino)imidazole-4-carboxamide isomerase (EC 5.3.1.16), no gene assigned.
- L-Glutamine + 5-[(5-phospho-1-deoxyribulos-1-ylamino)methylideneamino]-1-(5-phosphoribosyl)imidazole-4-carboxamide -> 5-Amino-1-(5-Phospho-D-ribosyl)imidazole-4-carboxamide + D-erythro-1-(Imidazol-4-yl)glycerol 3-phosphate + L-Glutamate + H+ in the cytosol. Imidazole-glycerol-3-phosphate synthase (EC 2.4.2.-, 4.1.3.-), encoded by NODE_2402_length_13159_cov_22_778236.
- L-Glutamate + 3-(Imidazol-4-yl)-2-oxopropyl phosphate -> 2-Oxoglutarate + L-Histidinol phosphate in the cytosol. Histidinol-phosphate transaminase (EC 2.6.1.9), no gene assigned.